One subsystem of AGORA2 Bacteroides nov ERR2221375, a genome-scale metabolic model of Bacteroides nov ERR2221375, version 2.01: 4 reactions.

reaction | equation | compartment | EC | gene rule | PMID
Benzamide diffusion extracellular to periplasm | Benzamide [extracellular space] ⇌ Benzamide [periplasm] | several | - | - | -
cholesterol diffusion extracellular to periplasm | cholesterol [extracellular space] ⇌ cholesterol [periplasm] | several | - | - | -
Orotate diffusion extracellular to periplasm | Orotate [extracellular space] ⇌ Orotate [periplasm] | several | - | - | -
Pyridoxal 5-phosphate diffusion extracellular to periplasm | Pyridoxal 5-phosphate [extracellular space] ⇌ Pyridoxal 5-phosphate [periplasm] | several | - | - | -

Subsystem: Transport, extracellular